One subsystem of blankName (QuantitativeBiology/ai-hackathon-humangem), a genome-scale metabolic model of Homo sapiens: 179 reactions and 4 genes (part 1 of 2).

1. MAR03537
   cholesterol-ester plasma pool => 0.0001 cholesterol-ester-10,13,16,19-docosa + 0.0001 cholesterol-ester-10,13,16-docosa + 0.0001 cholesterol-ester-10-hepta + 0.0001 cholesterol-ester-11,14,17-eico + 0.0001 cholesterol-ester-11,14-eicosa + 0.0001 cholesterol-ester-11-docose + 0.0001 cholesterol-ester-11-eico + 0.0001 cholesterol-ester-12,15,18,21-tetracosa + 0.0001 cholesterol-ester-13,16,19-doco + 0.0001 cholesterol-ester-13,16-docosa + 0.0001 cholesterol-ester-13-docose + 0.0001 cholesterol-ester-13-eicose + 0.0001 cholesterol-ester-13-octade + 0.0001 cholesterol-ester-15-tetra + 0.0041 cholesterol-ester-4,7,10,13,16,19-doco + 0.0001 cholesterol-ester-4,7,10,13,16-docosa + 0.0071 cholesterol-ester-5,8,11,14,17-eico + 0.0001 cholesterol-ester-5,8,11-eico + 0.0001 cholesterol-ester-5-tetra + 0.0001 cholesterol-ester-6,9,12,15,18,21-tetra + 0.0001 cholesterol-ester-6,9,12,15,18-tetraco + 0.0001 cholesterol-ester-6,9,12,15-octa + 0.0001 cholesterol-ester-6,9-octa + 0.0001 cholesterol-ester-7,10,13,16,19-docosa + 0.0001 cholesterol-ester-7,10,13,16-docosa + 0.0406 cholesterol-ester-7-hexa + 0.0001 cholesterol-ester-7-octade + 0.0001 cholesterol-ester-7-tetrade + 0.0001 cholesterol-ester-8,11,14,17-eico + 0.0001 cholesterol-ester-8,11-eico + 0.0001 cholesterol-ester-9,12,15,18,21-tetra + 0.0001 cholesterol-ester-9,12,15,18-tetraco + 0.0001 cholesterol-ester-9-eicose + 0.0001 cholesterol-ester-9-heptade + 0.0001 cholesterol-ester-9-octa + 0.0001 cholesterol-ester-9-tetrade + 0.0518 cholesterol-ester-arach + 0.0001 cholesterol-ester-cis-vac + 0.005 cholesterol-ester-dihomo-gamma + 0.0001 cholesterol-ester-docosa + 0.0001 cholesterol-ester-eico + 0.0001 cholesterol-ester-gamma-lin + 0.0001 cholesterol-ester-heneico + 0.0001 cholesterol-ester-hepta + 0.0001 cholesterol-ester-hexacosa + 0.0001 cholesterol-ester-hexecose + 0.0001 cholesterol-ester-laur + 0.5254 cholesterol-ester-lin + 0.0061 cholesterol-ester-linolen + 0.0081 cholesterol-ester-myrist + 0.0001 cholesterol-ester-nanode + 0.1958 cholesterol-ester-ol + 0.138 cholesterol-ester-palm + 0.0001 cholesterol-ester-palmn + 0.0001 cholesterol-ester-penta + 0.0132 cholesterol-ester-stea + 0.0001 cholesterol-ester-tetraco + 0.0001 cholesterol-ester-trico + 0.0001 cholesterol-ester-tridec  (lysosome)

2. Steryl-ester acylhydrolase, EC 3.1.1.13
   cholesterol-ester-10,13,16,19-docosa + H2O => 10,13,16,19-docosatetraenoic acid + cholesterol + H+  (lysosome)
   Genes: LIPA or CEL
   Rhea 10100; KEGG R02115; MetaNetX MNXR107315

3. Steryl-ester acylhydrolase, EC 3.1.1.13
   cholesterol-ester-10,13,16-docosa + H2O => 10,13,16-docosatriynoic acid + cholesterol + H+  (lysosome)
   Genes: LIPA or CEL
   Rhea 10100; KEGG R02115; MetaNetX MNXR107315

4. Steryl-ester acylhydrolase, EC 3.1.1.13
   cholesterol-ester-10-hepta + H2O => (10Z)-heptadecenoic acid + cholesterol + H+  (lysosome)
   Genes: LIPA or CEL
   Rhea 10100; KEGG R02115; MetaNetX MNXR107315

5. Steryl-ester acylhydrolase, EC 3.1.1.13
   cholesterol-ester-11,14,17-eico + H2O => (11Z,14Z,17Z)-eicosatrienoic acid + cholesterol + H+  (lysosome)
   Genes: LIPA or CEL
   Rhea 10100; KEGG R02115; MetaNetX MNXR107315

6. Steryl-ester acylhydrolase, EC 3.1.1.13
   cholesterol-ester-11,14-eicosa + H2O => (11Z,14Z)-eicosadienoic acid + cholesterol + H+  (lysosome)
   Genes: LIPA or CEL
   Rhea 10100; KEGG R02115; MetaNetX MNXR107315

7. Steryl-ester acylhydrolase, EC 3.1.1.13
   cholesterol-ester-11-docose + H2O => cholesterol + cis-cetoleic acid + H+  (lysosome)
   Genes: LIPA or CEL
   Rhea 10100; KEGG R02115; MetaNetX MNXR107315

8. Steryl-ester acylhydrolase, EC 3.1.1.13
   cholesterol-ester-11-eico + H2O => cholesterol + cis-gondoic acid + H+  (lysosome)
   Genes: LIPA or CEL
   Rhea 10100; KEGG R02115; MetaNetX MNXR107315

9. Steryl-ester acylhydrolase, EC 3.1.1.13
   cholesterol-ester-12,15,18,21-tetracosa + H2O => 12,15,18,21-tetracosatetraenoic acid + cholesterol + H+  (lysosome)
   Genes: LIPA or CEL
   Rhea 10100; KEGG R02115; MetaNetX MNXR107315

10. Steryl-ester acylhydrolase, EC 3.1.1.13
   cholesterol-ester-13,16,19-doco + H2O => 13,16,19-docosatrienoic acid + cholesterol + H+  (lysosome)
   Genes: LIPA or CEL
   Rhea 10100; KEGG R02115; MetaNetX MNXR107315

11. Steryl-ester acylhydrolase, EC 3.1.1.13
   cholesterol-ester-13,16-docosa + H2O => (13Z,16Z)-docosadienoic acid + cholesterol + H+  (lysosome)
   Genes: LIPA or CEL
   Rhea 10100; KEGG R02115; MetaNetX MNXR107315

12. Steryl-ester acylhydrolase, EC 3.1.1.13
   cholesterol-ester-13-docose + H2O => cholesterol + cis-erucic acid + H+  (lysosome)
   Genes: LIPA or CEL
   Rhea 10100; KEGG R02115; MetaNetX MNXR107315

13. Steryl-ester acylhydrolase, EC 3.1.1.13
   cholesterol-ester-13-eicose + H2O => (13Z)-eicosenoic acid + cholesterol + H+  (lysosome)
   Genes: LIPA or CEL
   Rhea 10100; KEGG R02115; MetaNetX MNXR107315

14. Steryl-ester acylhydrolase, EC 3.1.1.13
   cholesterol-ester-13-octade + H2O => (13Z)-octadecenoic acid + cholesterol + H+  (lysosome)
   Genes: LIPA or CEL
   Rhea 10100; KEGG R02115; MetaNetX MNXR107315

15. Steryl-ester acylhydrolase, EC 3.1.1.13
   cholesterol-ester-15-tetra + H2O => cholesterol + H+ + nervonic acid  (lysosome)
   Genes: LIPA or CEL
   Rhea 10100; KEGG R02115; MetaNetX MNXR107315

16. Steryl-ester acylhydrolase, EC 3.1.1.13
   cholesterol-ester-4,7,10,13,16,19-doco + H2O => cholesterol + DHA + H+  (lysosome)
   Genes: LIPA or CEL
   Rhea 10100; KEGG R02115; MetaNetX MNXR107315

17. Steryl-ester acylhydrolase, EC 3.1.1.13
   cholesterol-ester-4,7,10,13,16-docosa + H2O => (4Z,7Z,10Z,13Z,16Z)-DPA + cholesterol + H+  (lysosome)
   Genes: LIPA or CEL
   Rhea 10100; KEGG R02115; MetaNetX MNXR107315

18. Steryl-ester acylhydrolase, EC 3.1.1.13
   cholesterol-ester-5,8,11,14,17-eico + H2O => cholesterol + EPA + H+  (lysosome)
   Genes: LIPA or CEL
   Rhea 10100; KEGG R02115; MetaNetX MNXR107315

19. Steryl-ester acylhydrolase, EC 3.1.1.13
   cholesterol-ester-5,8,11-eico + H2O => cholesterol + H+ + mead acid  (lysosome)
   Genes: LIPA or CEL
   Rhea 10100; KEGG R02115; MetaNetX MNXR107315

20. Steryl-ester acylhydrolase, EC 3.1.1.13
   cholesterol-ester-5-tetra + H2O => cholesterol + H+ + physeteric acid  (lysosome)
   Genes: LIPA or CEL
   Rhea 10100; KEGG R02115; MetaNetX MNXR107315

21. Steryl-ester acylhydrolase, EC 3.1.1.13
   cholesterol-ester-6,9,12,15,18,21-tetra + H2O => (6Z,9Z,12Z,15Z,18Z,21Z)-THA + cholesterol + H+  (lysosome)
   Genes: LIPA or CEL
   Rhea 10100; KEGG R02115; MetaNetX MNXR107315

22. Steryl-ester acylhydrolase, EC 3.1.1.13
   cholesterol-ester-6,9,12,15,18-tetraco + H2O => (6Z,9Z,12Z,15Z,18Z)-TPA + cholesterol + H+  (lysosome)
   Genes: LIPA or CEL
   Rhea 10100; KEGG R02115; MetaNetX MNXR107315

23. Steryl-ester acylhydrolase, EC 3.1.1.13
   cholesterol-ester-6,9,12,15-octa + H2O => cholesterol + H+ + stearidonic acid  (lysosome)
   Genes: LIPA or CEL
   Rhea 10100; KEGG R02115; MetaNetX MNXR107315

24. Steryl-ester acylhydrolase, EC 3.1.1.13
   cholesterol-ester-6,9-octa + H2O => (6Z,9Z)-octadecadienoic acid + cholesterol + H+  (lysosome)
   Genes: LIPA or CEL
   Rhea 10100; KEGG R02115; MetaNetX MNXR107315

25. Steryl-ester acylhydrolase, EC 3.1.1.13
   cholesterol-ester-7,10,13,16,19-docosa + H2O => cholesterol + DPA + H+  (lysosome)
   Genes: LIPA or CEL
   Rhea 10100; KEGG R02115; MetaNetX MNXR107315

26. Steryl-ester acylhydrolase, EC 3.1.1.13
   cholesterol-ester-7,10,13,16-docosa + H2O => adrenic acid + cholesterol + H+  (lysosome)
   Genes: LIPA or CEL
   Rhea 10100; KEGG R02115; MetaNetX MNXR107315

27. Steryl-ester acylhydrolase, EC 3.1.1.13
   cholesterol-ester-7-hexa + H2O => 7-palmitoleic acid + cholesterol + H+  (lysosome)
   Genes: LIPA or CEL
   Rhea 10100; KEGG R02115; MetaNetX MNXR107315

28. Steryl-ester acylhydrolase, EC 3.1.1.13
   cholesterol-ester-7-octade + H2O => (7Z)-octadecenoic acid + cholesterol + H+  (lysosome)
   Genes: LIPA or CEL
   Rhea 10100; KEGG R02115; MetaNetX MNXR107315

29. Steryl-ester acylhydrolase, EC 3.1.1.13
   cholesterol-ester-7-tetrade + H2O => (7Z)-tetradecenoic acid + cholesterol + H+  (lysosome)
   Genes: LIPA or CEL
   Rhea 10100; KEGG R02115; MetaNetX MNXR107315

30. Steryl-ester acylhydrolase, EC 3.1.1.13
   cholesterol-ester-8,11,14,17-eico + H2O => cholesterol + H+ + omega-3-arachidonic acid  (lysosome)
   Genes: LIPA or CEL
   Rhea 10100; KEGG R02115; MetaNetX MNXR107315

31. Steryl-ester acylhydrolase, EC 3.1.1.13
   cholesterol-ester-8,11-eico + H2O => 8,11-eicosadienoic acid + cholesterol + H+  (lysosome)
   Genes: LIPA or CEL
   Rhea 10100; KEGG R02115; MetaNetX MNXR107315

32. Steryl-ester acylhydrolase, EC 3.1.1.13
   cholesterol-ester-9,12,15,18,21-tetra + H2O => (9Z,12Z,15Z,18Z,21Z)-TPA + cholesterol + H+  (lysosome)
   Genes: LIPA or CEL
   Rhea 10100; KEGG R02115; MetaNetX MNXR107315

33. Steryl-ester acylhydrolase, EC 3.1.1.13
   cholesterol-ester-9,12,15,18-tetraco + H2O => (9Z,12Z,15Z,18Z)-TTA + cholesterol + H+  (lysosome)
   Genes: LIPA or CEL
   Rhea 10100; KEGG R02115; MetaNetX MNXR107315

34. Steryl-ester acylhydrolase, EC 3.1.1.13
   cholesterol-ester-9-eicose + H2O => 9-eicosenoic acid + cholesterol + H+  (lysosome)
   Genes: LIPA or CEL
   Rhea 10100; KEGG R02115; MetaNetX MNXR107315

35. Steryl-ester acylhydrolase, EC 3.1.1.13
   cholesterol-ester-9-heptade + H2O => 9-heptadecylenic acid + cholesterol + H+  (lysosome)
   Genes: LIPA or CEL
   Rhea 10100; KEGG R02115; MetaNetX MNXR107315

36. Steryl-ester acylhydrolase, EC 3.1.1.13
   cholesterol-ester-9-octa + H2O => cholesterol + elaidate + H+  (lysosome)
   Genes: LIPA or CEL
   Rhea 10100; KEGG R02115; MetaNetX MNXR107315

37. Steryl-ester acylhydrolase, EC 3.1.1.13
   cholesterol-ester-9-tetrade + H2O => (9E)-tetradecenoic acid + cholesterol + H+  (lysosome)
   Genes: LIPA or CEL
   Rhea 10100; KEGG R02115; MetaNetX MNXR107315

38. Steryl-ester acylhydrolase, EC 3.1.1.13
   cholesterol-ester-arach + H2O => arachidonate + cholesterol + H+  (lysosome)
   Genes: LIPA or CEL
   Evidence: PMID 11230747, 8112342
   Rhea 10100; KEGG R02115; MetaNetX MNXR105451, MNXR107315

39. Steryl-ester acylhydrolase, EC 3.1.1.13
   cholesterol-ester-cis-vac + H2O => cholesterol + cis-vaccenic acid + H+  (lysosome)
   Genes: LIPA or CEL
   Rhea 10100; KEGG R02115; MetaNetX MNXR107315

40. Steryl-ester acylhydrolase, EC 3.1.1.13
   cholesterol-ester-dihomo-gamma + H2O => cholesterol + dihomo-gamma-linolenate + H+  (lysosome)
   Genes: LIPA or CEL
   Rhea 10100; KEGG R02115; MetaNetX MNXR107315

41. Steryl-ester acylhydrolase, EC 3.1.1.13
   cholesterol-ester-docosa + H2O => behenic acid + cholesterol + H+  (lysosome)
   Genes: LIPA or CEL
   Rhea 10100; KEGG R02115; MetaNetX MNXR107315

42. Steryl-ester acylhydrolase, EC 3.1.1.13
   cholesterol-ester-eico + H2O => cholesterol + eicosanoate + H+  (lysosome)
   Genes: LIPA or CEL
   Rhea 10100; KEGG R02115; MetaNetX MNXR107315

43. Steryl-ester acylhydrolase, EC 3.1.1.13
   cholesterol-ester-gamma-lin + H2O => cholesterol + gamma-linolenate + H+  (lysosome)
   Genes: LIPA or CEL
   Rhea 10100; KEGG R02115; MetaNetX MNXR107315

44. Steryl-ester acylhydrolase, EC 3.1.1.13
   cholesterol-ester-heneico + H2O => cholesterol + H+ + heneicosanoic acid  (lysosome)
   Genes: LIPA or CEL
   Rhea 10100; KEGG R02115; MetaNetX MNXR107315

45. Steryl-ester acylhydrolase, EC 3.1.1.13
   cholesterol-ester-hepta + H2O => cholesterol + H+ + margaric acid  (lysosome)
   Genes: LIPA or CEL
   Rhea 10100; KEGG R02115; MetaNetX MNXR107315

46. Steryl-ester acylhydrolase, EC 3.1.1.13
   cholesterol-ester-hexacosa + H2O => cerotic acid + cholesterol + H+  (lysosome)
   Genes: LIPA or CEL
   Rhea 10100; KEGG R02115; MetaNetX MNXR107315

47. Steryl-ester acylhydrolase, EC 3.1.1.13
   cholesterol-ester-hexecose + H2O => cholesterol + H+ + ximenic acid  (lysosome)
   Genes: LIPA or CEL
   Rhea 10100; KEGG R02115; MetaNetX MNXR107315

48. Steryl-ester acylhydrolase, EC 3.1.1.13
   cholesterol-ester-laur + H2O => cholesterol + H+ + lauric acid  (lysosome)
   Genes: LIPA or CEL
   Rhea 10100; KEGG R02115; MetaNetX MNXR107315

49. Steryl-ester acylhydrolase, EC 3.1.1.13
   cholesterol-ester-lin + H2O => cholesterol + H+ + linoleate  (lysosome)
   Genes: LIPA or CEL
   Evidence: PMID 11230747, 8112342
   Rhea 10100; KEGG R02115; MetaNetX MNXR105448, MNXR107315

50. Steryl-ester acylhydrolase, EC 3.1.1.13
   cholesterol-ester-linolen + H2O => cholesterol + H+ + linolenate  (lysosome)
   Genes: LIPA or CEL
   Rhea 10100; KEGG R02115; MetaNetX MNXR107315

51. Steryl-ester acylhydrolase, EC 3.1.1.13
   cholesterol-ester-myrist + H2O => cholesterol + H+ + myristic acid  (lysosome)
   Genes: LIPA or CEL
   Rhea 10100; KEGG R02115; MetaNetX MNXR107315

52. MAR03622
   cholesterol-ester plasma pool <=> 0.0001 cholesterol-ester-10,13,16,19-docosa + 0.0001 cholesterol-ester-10,13,16-docosa + 0.0001 cholesterol-ester-10-hepta + 0.0001 cholesterol-ester-11,14,17-eico + 0.0001 cholesterol-ester-11,14-eicosa + 0.0001 cholesterol-ester-11-docose + 0.0001 cholesterol-ester-11-eico + 0.0001 cholesterol-ester-12,15,18,21-tetracosa + 0.0001 cholesterol-ester-13,16,19-doco + 0.0001 cholesterol-ester-13,16-docosa + 0.0001 cholesterol-ester-13-docose + 0.0001 cholesterol-ester-13-eicose + 0.0001 cholesterol-ester-13-octade + 0.0001 cholesterol-ester-15-tetra + 0.0041 cholesterol-ester-4,7,10,13,16,19-doco + 0.0001 cholesterol-ester-4,7,10,13,16-docosa + 0.0071 cholesterol-ester-5,8,11,14,17-eico + 0.0001 cholesterol-ester-5,8,11-eico + 0.0001 cholesterol-ester-5-tetra + 0.0001 cholesterol-ester-6,9,12,15,18,21-tetra + 0.0001 cholesterol-ester-6,9,12,15,18-tetraco + 0.0001 cholesterol-ester-6,9,12,15-octa + 0.0001 cholesterol-ester-6,9-octa + 0.0001 cholesterol-ester-7,10,13,16,19-docosa + 0.0001 cholesterol-ester-7,10,13,16-docosa + 0.0406 cholesterol-ester-7-hexa + 0.0001 cholesterol-ester-7-octade + 0.0001 cholesterol-ester-7-tetrade + 0.0001 cholesterol-ester-8,11,14,17-eico + 0.0001 cholesterol-ester-8,11-eico + 0.0001 cholesterol-ester-9,12,15,18,21-tetra + 0.0001 cholesterol-ester-9,12,15,18-tetraco + 0.0001 cholesterol-ester-9-eicose + 0.0001 cholesterol-ester-9-heptade + 0.0001 cholesterol-ester-9-octa + 0.0001 cholesterol-ester-9-tetrade + 0.0518 cholesterol-ester-arach + 0.0001 cholesterol-ester-cis-vac + 0.005 cholesterol-ester-dihomo-gamma + 0.0001 cholesterol-ester-docosa + 0.0001 cholesterol-ester-eico + 0.0001 cholesterol-ester-gamma-lin + 0.0001 cholesterol-ester-heneico + 0.0001 cholesterol-ester-hepta + 0.0001 cholesterol-ester-hexacosa + 0.0001 cholesterol-ester-hexecose + 0.0001 cholesterol-ester-laur + 0.5254 cholesterol-ester-lin + 0.0061 cholesterol-ester-linolen + 0.0081 cholesterol-ester-myrist + 0.0001 cholesterol-ester-nanode + 0.1958 cholesterol-ester-ol + 0.138 cholesterol-ester-palm + 0.0001 cholesterol-ester-palmn + 0.0001 cholesterol-ester-penta + 0.0132 cholesterol-ester-stea + 0.0001 cholesterol-ester-tetraco + 0.0001 cholesterol-ester-trico + 0.0001 cholesterol-ester-tridec  (endoplasmic reticulum)

53. Steryl-ester acylhydrolase, EC 3.1.1.13
   cholesterol-ester-10,13,16,19-docosa + H2O => 10,13,16,19-docosatetraenoic acid + cholesterol + H+  (endoplasmic reticulum)
   Genes: LIPA or CEL
   Rhea 10100; KEGG R02115; MetaNetX MNXR107315

54. Acyl-CoA:cholesterol O-acyltransferase, EC 2.3.1.26
   cholesterol + lauroyl-CoA => cholesterol-ester-laur + CoA  (endoplasmic reticulum)
   Genes: SOAT1 or SOAT2
   Rhea 17729; KEGG R01461; MetaNetX MNXR107008

55. Steryl-ester acylhydrolase, EC 3.1.1.13
   cholesterol-ester-laur + H2O => cholesterol + H+ + lauric acid  (endoplasmic reticulum)
   Genes: LIPA or CEL
   Rhea 10100; KEGG R02115; MetaNetX MNXR107315

56. Acyl-CoA:cholesterol O-acyltransferase, EC 2.3.1.26
   cholesterol + tridecanoyl-CoA => cholesterol-ester-tridec + CoA  (endoplasmic reticulum)
   Genes: SOAT1 or SOAT2
   Rhea 17729; KEGG R01461; MetaNetX MNXR107008

57. Steryl-ester acylhydrolase, EC 3.1.1.13
   cholesterol-ester-tridec + H2O => cholesterol + H+ + tridecylic acid  (endoplasmic reticulum)
   Genes: LIPA or CEL
   Rhea 10100; KEGG R02115; MetaNetX MNXR107315

58. Acyl-CoA:cholesterol O-acyltransferase, EC 2.3.1.26
   cholesterol + myristoyl-CoA => cholesterol-ester-myrist + CoA  (endoplasmic reticulum)
   Genes: SOAT1 or SOAT2
   Rhea 17729; KEGG R01461; MetaNetX MNXR107008

59. Steryl-ester acylhydrolase, EC 3.1.1.13
   cholesterol-ester-myrist + H2O => cholesterol + H+ + myristic acid  (endoplasmic reticulum)
   Genes: LIPA or CEL
   Rhea 10100; KEGG R02115; MetaNetX MNXR107315

60. Acyl-CoA:cholesterol O-acyltransferase, EC 2.3.1.26
   (9E)-tetradecenoyl-CoA + cholesterol => cholesterol-ester-9-tetrade + CoA  (endoplasmic reticulum)
   Genes: SOAT1 or SOAT2
   Rhea 17729; KEGG R01461; MetaNetX MNXR107008

61. Steryl-ester acylhydrolase, EC 3.1.1.13
   cholesterol-ester-9-tetrade + H2O => (9E)-tetradecenoic acid + cholesterol + H+  (endoplasmic reticulum)
   Genes: LIPA or CEL
   Rhea 10100; KEGG R02115; MetaNetX MNXR107315

62. Acyl-CoA:cholesterol O-acyltransferase, EC 2.3.1.26
   (7Z)-tetradecenoyl-CoA + cholesterol => cholesterol-ester-7-tetrade + CoA  (endoplasmic reticulum)
   Genes: SOAT1 or SOAT2
   Rhea 17729; KEGG R01461; MetaNetX MNXR107008

63. Steryl-ester acylhydrolase, EC 3.1.1.13
   cholesterol-ester-7-tetrade + H2O => (7Z)-tetradecenoic acid + cholesterol + H+  (endoplasmic reticulum)
   Genes: LIPA or CEL
   Rhea 10100; KEGG R02115; MetaNetX MNXR107315

64. Acyl-CoA:cholesterol O-acyltransferase, EC 2.3.1.26
   5-tetradecenoyl-CoA + cholesterol => cholesterol-ester-5-tetra + CoA  (endoplasmic reticulum)
   Genes: SOAT1 or SOAT2
   Rhea 17729; KEGG R01461; MetaNetX MNXR107008

65. Steryl-ester acylhydrolase, EC 3.1.1.13
   cholesterol-ester-5-tetra + H2O => cholesterol + H+ + physeteric acid  (endoplasmic reticulum)
   Genes: LIPA or CEL
   Rhea 10100; KEGG R02115; MetaNetX MNXR107315

66. Acyl-CoA:cholesterol O-acyltransferase, EC 2.3.1.26
   cholesterol + pentadecanoyl-CoA => cholesterol-ester-penta + CoA  (endoplasmic reticulum)
   Genes: SOAT1 or SOAT2
   Rhea 17729; KEGG R01461; MetaNetX MNXR107008

67. Steryl-ester acylhydrolase, EC 3.1.1.13
   cholesterol-ester-penta + H2O => cholesterol + H+ + pentadecylic acid  (endoplasmic reticulum)
   Genes: LIPA or CEL
   Rhea 10100; KEGG R02115; MetaNetX MNXR107315

68. Acyl-CoA:cholesterol O-acyltransferase, EC 2.3.1.26
   cholesterol + palmitoyl-CoA => cholesterol-ester-palm + CoA  (endoplasmic reticulum)
   Genes: SOAT1 or SOAT2
   Evidence: PMID 2760547, 7822296, 9242919
   Rhea 17729; KEGG R01461; MetaNetX MNXR105438, MNXR107008

69. Steryl-ester acylhydrolase, EC 3.1.1.13
   cholesterol-ester-palm + H2O => cholesterol + H+ + palmitate  (endoplasmic reticulum)
   Genes: LIPA or CEL
   Evidence: PMID 11230747, 8112342
   Rhea 10100; KEGG R02115; MetaNetX MNXR105445, MNXR107315

70. Acyl-CoA:cholesterol O-acyltransferase, EC 2.3.1.26
   7-hexadecenoyl-CoA + cholesterol => cholesterol-ester-7-hexa + CoA  (endoplasmic reticulum)
   Genes: SOAT1 or SOAT2
   Rhea 17729; KEGG R01461; MetaNetX MNXR107008

71. Steryl-ester acylhydrolase, EC 3.1.1.13
   cholesterol-ester-7-hexa + H2O => 7-palmitoleic acid + cholesterol + H+  (endoplasmic reticulum)
   Genes: LIPA or CEL
   Rhea 10100; KEGG R02115; MetaNetX MNXR107315

72. Acyl-CoA:cholesterol O-acyltransferase, EC 2.3.1.26
   cholesterol + palmitoleoyl-CoA => cholesterol-ester-palmn + CoA  (endoplasmic reticulum)
   Genes: SOAT1 or SOAT2
   Evidence: PMID 2760547, 7822296, 9242919
   Rhea 17729; KEGG R01461; MetaNetX MNXR105439, MNXR107008

73. Steryl-ester acylhydrolase, EC 3.1.1.13
   cholesterol-ester-palmn + H2O => cholesterol + H+ + palmitolate  (endoplasmic reticulum)
   Genes: LIPA or CEL
   Evidence: PMID 11230747, 8112342
   Rhea 10100; KEGG R02115; MetaNetX MNXR105446, MNXR107315

74. Acyl-CoA:cholesterol O-acyltransferase, EC 2.3.1.26
   cholesterol + heptadecanoyl-CoA => cholesterol-ester-hepta + CoA  (endoplasmic reticulum)
   Genes: SOAT1 or SOAT2
   Rhea 17729; KEGG R01461; MetaNetX MNXR107008

75. Steryl-ester acylhydrolase, EC 3.1.1.13
   cholesterol-ester-hepta + H2O => cholesterol + H+ + margaric acid  (endoplasmic reticulum)
   Genes: LIPA or CEL
   Rhea 10100; KEGG R02115; MetaNetX MNXR107315

76. Acyl-CoA:cholesterol O-acyltransferase, EC 2.3.1.26
   (10Z)-heptadecenoyl-CoA + cholesterol => cholesterol-ester-10-hepta + CoA  (endoplasmic reticulum)
   Genes: SOAT1 or SOAT2
   Rhea 17729; KEGG R01461; MetaNetX MNXR107008

77. Steryl-ester acylhydrolase, EC 3.1.1.13
   cholesterol-ester-10-hepta + H2O => (10Z)-heptadecenoic acid + cholesterol + H+  (endoplasmic reticulum)
   Genes: LIPA or CEL
   Rhea 10100; KEGG R02115; MetaNetX MNXR107315

78. Acyl-CoA:cholesterol O-acyltransferase, EC 2.3.1.26
   9-heptadecenoyl-CoA + cholesterol => cholesterol-ester-9-heptade + CoA  (endoplasmic reticulum)
   Genes: SOAT1 or SOAT2
   Rhea 17729; KEGG R01461; MetaNetX MNXR107008

79. Steryl-ester acylhydrolase, EC 3.1.1.13
   cholesterol-ester-9-heptade + H2O => 9-heptadecylenic acid + cholesterol + H+  (endoplasmic reticulum)
   Genes: LIPA or CEL
   Rhea 10100; KEGG R02115; MetaNetX MNXR107315

80. Acyl-CoA:cholesterol O-acyltransferase, EC 2.3.1.26
   cholesterol + stearoyl-CoA => cholesterol-ester-stea + CoA  (endoplasmic reticulum)
   Genes: SOAT1 or SOAT2
   Evidence: PMID 2760547, 7822296, 9242919
   Rhea 17729; KEGG R01461; MetaNetX MNXR107008

81. Steryl-ester acylhydrolase, EC 3.1.1.13
   cholesterol-ester-stea + H2O => cholesterol + H+ + stearate  (endoplasmic reticulum)
   Genes: LIPA or CEL
   Evidence: PMID 11230747, 8112342
   Rhea 10100; KEGG R02115; MetaNetX MNXR107315

82. Acyl-CoA:cholesterol O-acyltransferase, EC 2.3.1.26
   (13Z)-octadecenoyl-CoA + cholesterol => cholesterol-ester-13-octade + CoA  (endoplasmic reticulum)
   Genes: SOAT1 or SOAT2
   Rhea 17729; KEGG R01461; MetaNetX MNXR107008

83. Steryl-ester acylhydrolase, EC 3.1.1.13
   cholesterol-ester-13-octade + H2O => (13Z)-octadecenoic acid + cholesterol + H+  (endoplasmic reticulum)
   Genes: LIPA or CEL
   Rhea 10100; KEGG R02115; MetaNetX MNXR107315

84. Acyl-CoA:cholesterol O-acyltransferase, EC 2.3.1.26
   cholesterol + cis-vaccenoyl-CoA => cholesterol-ester-cis-vac + CoA  (endoplasmic reticulum)
   Genes: SOAT1 or SOAT2
   Rhea 17729; KEGG R01461; MetaNetX MNXR107008

Subsystem: Formation and hydrolysis of cholesterol esters